phaeogem Ectocarpus sp6 SP: superpathway of pyrimidine deoxyribonucleotides de novo biosynthesis (E. coli)
Organism: Ectocarpus
10 reactions and 60 genes.

reaction | equation | compartment | EC | gene rule | PMID
CDPREDUCT-RXN | a reduced thioredoxin + CDP → dCDP + an oxidized thioredoxin + H2O | cytosol | - | (Ecto_sp6_S_contig58_14373_1) or (Ecto_sp6_S_contig6_14703_1) or (Ecto_sp6_S_contig129_2593_1 and Ecto_sp6_S_contig40_11766_1) or (Ecto_sp6_S_contig1_346_1) or (Ecto_sp6_S_contig34_10221_1 and Ecto_sp6_S_contig3_8930_1 and Ecto_sp6_S_contig133_3073_1 and Ecto_sp6_S_contig161_4648_1) or (Ecto_sp6_S_contig156_4314_1 and Ecto_sp6_S_contig192_5638_1) or (Ecto_sp6_S_contig399_11213_1) or (Ecto_sp6_S_contig129_2593_1) or (Ecto_sp6_S_contig129_2594_1) or (Ecto_sp6_S_contig18_5259_1) or (Ecto_sp6_S_contig3_8930_1) or (Ecto_sp6_S_contig1_345_1) or (Ecto_sp6_S_contig40_11766_1) or (Ecto_sp6_S_contig133_3073_1) or (Ecto_sp6_S_contig133_3026_1) or (Ecto_sp6_S_contig34_10221_1 and Ecto_sp6_S_contig133_3073_1 and Ecto_sp6_S_contig161_4648_1) or (Ecto_sp6_S_contig156_4314_1) | -
DCDPKIN-RXN: nucleoside diphosphate kinase | ATP + dCDP → ADP + dCTP | cytosol | - | (Ecto_sp6_S_contig41_11929_1) or (Ecto_sp6_S_contig40_11766_1) or (Ecto_sp6_S_contig110_1490_1) or (Ecto_sp6_S_contig133_3026_1) or (Ecto_sp6_S_contig7_15932_1) or (Ecto_sp6_S_contig16_4586_1) or (Ecto_sp6_S_contig7_16010_1) or (Ecto_sp6_S_contig13_2698_1) or (Ecto_sp6_S_contig129_2594_1) or (Ecto_sp6_S_contig129_2593_1) or (Ecto_sp6_S_contig18_5243_1) or (Ecto_sp6_S_contig21_6665_1) or (Ecto_sp6_S_contig38_10980_1) or (Ecto_sp6_S_contig1_346_1) or (Ecto_sp6_S_contig28_8435_1) or (Ecto_sp6_S_contig28_8349_1) or (Ecto_sp6_S_contig13_2728_1) or (Ecto_sp6_S_contig1_345_1) or (Ecto_sp6_S_contig15_4060_1) or (Ecto_sp6_S_contig105_983_1) or (Ecto_sp6_S_contig129_2593_1 and Ecto_sp6_S_contig40_11766_1) or (Ecto_sp6_S_contig13_2728_1 and Ecto_sp6_S_contig18_5243_1) or (Ecto_sp6_S_contig31_9544_1) or (Ecto_sp6_S_contig66_15509_1) or (Ecto_sp6_S_contig399_11213_1) | -
RIBONUCLEOSIDE-DIP-REDUCTII-RXN | CDP + a reduced NrdH glutaredoxin-like protein → dCDP + an oxidized NrdH glutaredoxin-like protein + H2O | cytosol | - | (Ecto_sp6_S_contig34_10221_1 and Ecto_sp6_S_contig3_8930_1 and Ecto_sp6_S_contig133_3073_1 and Ecto_sp6_S_contig161_4648_1) or (Ecto_sp6_S_contig129_2593_1 and Ecto_sp6_S_contig40_11766_1) | -
RXN0-722 | UDP + a reduced NrdH glutaredoxin-like protein → dUDP + an oxidized NrdH glutaredoxin-like protein + H2O | cytosol | - | (Ecto_sp6_S_contig34_10221_1 and Ecto_sp6_S_contig3_8930_1 and Ecto_sp6_S_contig133_3073_1 and Ecto_sp6_S_contig161_4648_1) or (Ecto_sp6_S_contig129_2593_1 and Ecto_sp6_S_contig40_11766_1) | -
DUDPKIN-RXN: nucleoside diphosphate kinase | ATP + dUDP → ADP + dUTP | cytosol | - | (Ecto_sp6_S_contig41_11929_1) or (Ecto_sp6_S_contig38_10980_1) or (Ecto_sp6_S_contig13_2698_1) or (Ecto_sp6_S_contig7_16010_1) or (Ecto_sp6_S_contig28_8435_1) or (Ecto_sp6_S_contig1_346_1) or (Ecto_sp6_S_contig18_5243_1) or (Ecto_sp6_S_contig110_1490_1) or (Ecto_sp6_S_contig16_4586_1) or (Ecto_sp6_S_contig40_11766_1) or (Ecto_sp6_S_contig7_15932_1) or (Ecto_sp6_S_contig13_2728_1) or (Ecto_sp6_S_contig28_8349_1) or (Ecto_sp6_S_contig21_6665_1) or (Ecto_sp6_S_contig133_3026_1) or (Ecto_sp6_S_contig129_2593_1) or (Ecto_sp6_S_contig129_2593_1 and Ecto_sp6_S_contig40_11766_1) or (Ecto_sp6_S_contig13_2728_1 and Ecto_sp6_S_contig18_5243_1) or (Ecto_sp6_S_contig129_2594_1) or (Ecto_sp6_S_contig1_345_1) or (Ecto_sp6_S_contig15_4060_1) or (Ecto_sp6_S_contig105_983_1) or (Ecto_sp6_S_contig31_9544_1) or (Ecto_sp6_S_contig66_15509_1) or (Ecto_sp6_S_contig399_11213_1) | -
DUTP-PYROP-RXN: nucleoside-triphosphate diphosphatase | dUTP + H2O → H+ + dUMP + diphosphate | cytosol | - | (Ecto_sp6_S_contig104_939_1) or (Ecto_sp6_S_contig112_1554_1) or (Ecto_sp6_S_contig45_12499_1) or (Ecto_sp6_S_contig10_455_1) or (Ecto_sp6_S_contig36_10563_1) or (Ecto_sp6_S_contig8_17022_1) or (Ecto_sp6_S_contig102_838_1) or (Ecto_sp6_S_contig63_15186_1) or (Ecto_sp6_S_contig45_12498_1) or (Ecto_sp6_S_contig24_7489_1) or (Ecto_sp6_S_contig51_13547_1) or (Ecto_sp6_S_contig93_18444_1 and Ecto_sp6_S_contig93_18443_1 and Ecto_sp6_S_contig19_5520_1) or (Ecto_sp6_S_contig147_3875_1) or (Ecto_sp6_S_contig33_9922_1) or (Ecto_sp6_S_contig50_13439_1) or (Ecto_sp6_S_contig107_1106_1) or (Ecto_sp6_S_contig43_12243_1) or (Ecto_sp6_S_contig32_9701_1) or (Ecto_sp6_S_contig5_13219_1) or (Ecto_sp6_S_contig128_2562_1) or (Ecto_sp6_S_contig19_5520_1) | -
THYMIDYLATESYN-RXN: 5,10-Methylenetetrahydrofolate:dUMP C-methyltransferase | a 5,10-methylenetetrahydrofolate + dUMP → dTMP + a 7,8-dihydrofolate | cytosol | - | (Ecto_sp6_S_contig11_1430_1) or (Ecto_sp6_S_contig12_2193_1) or (Ecto_sp6_S_contig38_10932_1) or (Ecto_sp6_S_contig66_15474_1) | -
DTMPKI-RXN: ATP:dTMP phosphotransferase | ATP + dTMP → ADP + dTDP | cytosol | - | (Ecto_sp6_S_contig46_12645_1) or (Ecto_sp6_S_contig19_5594_1) | -
DTDPKIN-RXN: nucleoside diphosphate kinase | ATP + dTDP → dTTP + ADP | cytosol | - | (Ecto_sp6_S_contig7_16010_1) or (Ecto_sp6_S_contig28_8349_1) or (Ecto_sp6_S_contig16_4586_1) or (Ecto_sp6_S_contig13_2698_1) or (Ecto_sp6_S_contig28_8435_1) or (Ecto_sp6_S_contig129_2594_1) or (Ecto_sp6_S_contig110_1490_1) or (Ecto_sp6_S_contig399_11213_1) or (Ecto_sp6_S_contig38_10980_1) or (Ecto_sp6_S_contig1_346_1) or (Ecto_sp6_S_contig18_5243_1) or (Ecto_sp6_S_contig21_6665_1) or (Ecto_sp6_S_contig7_15932_1) or (Ecto_sp6_S_contig41_11929_1) or (Ecto_sp6_S_contig40_11766_1) or (Ecto_sp6_S_contig13_2728_1) or (Ecto_sp6_S_contig133_3026_1) or (Ecto_sp6_S_contig129_2593_1) or (Ecto_sp6_S_contig129_2593_1 and Ecto_sp6_S_contig40_11766_1) or (Ecto_sp6_S_contig13_2728_1 and Ecto_sp6_S_contig18_5243_1) or (Ecto_sp6_S_contig1_345_1) or (Ecto_sp6_S_contig15_4060_1) or (Ecto_sp6_S_contig105_983_1) or (Ecto_sp6_S_contig31_9544_1) or (Ecto_sp6_S_contig66_15509_1) | -
UDPREDUCT-RXN | UDP + a reduced thioredoxin → dUDP + an oxidized thioredoxin + H2O | cytosol | - | (Ecto_sp6_S_contig58_14373_1) or (Ecto_sp6_S_contig6_14703_1) or (Ecto_sp6_S_contig129_2593_1 and Ecto_sp6_S_contig40_11766_1) or (Ecto_sp6_S_contig1_346_1) or (Ecto_sp6_S_contig34_10221_1 and Ecto_sp6_S_contig3_8930_1 and Ecto_sp6_S_contig133_3073_1 and Ecto_sp6_S_contig161_4648_1) or (Ecto_sp6_S_contig156_4314_1 and Ecto_sp6_S_contig192_5638_1) or (Ecto_sp6_S_contig34_10221_1 and Ecto_sp6_S_contig133_3073_1 and Ecto_sp6_S_contig161_4648_1) or (Ecto_sp6_S_contig129_2593_1) or (Ecto_sp6_S_contig3_8930_1) or (Ecto_sp6_S_contig18_5259_1) or (Ecto_sp6_S_contig40_11766_1) or (Ecto_sp6_S_contig1_345_1) or (Ecto_sp6_S_contig129_2594_1) or (Ecto_sp6_S_contig399_11213_1) or (Ecto_sp6_S_contig133_3026_1) or (Ecto_sp6_S_contig133_3073_1) or (Ecto_sp6_S_contig156_4314_1) | -

Genes: Ecto_sp6_S_contig58_14373_1, Ecto_sp6_S_contig6_14703_1, Ecto_sp6_S_contig129_2593_1, Ecto_sp6_S_contig40_11766_1, Ecto_sp6_S_contig1_346_1, Ecto_sp6_S_contig34_10221_1, Ecto_sp6_S_contig3_8930_1, Ecto_sp6_S_contig133_3073_1, Ecto_sp6_S_contig161_4648_1, Ecto_sp6_S_contig156_4314_1, Ecto_sp6_S_contig192_5638_1, Ecto_sp6_S_contig399_11213_1, Ecto_sp6_S_contig129_2594_1, Ecto_sp6_S_contig18_5259_1, Ecto_sp6_S_contig1_345_1, Ecto_sp6_S_contig133_3026_1, Ecto_sp6_S_contig41_11929_1, Ecto_sp6_S_contig110_1490_1, Ecto_sp6_S_contig7_15932_1, Ecto_sp6_S_contig16_4586_1, Ecto_sp6_S_contig7_16010_1, Ecto_sp6_S_contig13_2698_1, Ecto_sp6_S_contig18_5243_1, Ecto_sp6_S_contig21_6665_1, Ecto_sp6_S_contig38_10980_1, Ecto_sp6_S_contig28_8435_1, Ecto_sp6_S_contig28_8349_1, Ecto_sp6_S_contig13_2728_1, Ecto_sp6_S_contig15_4060_1, Ecto_sp6_S_contig105_983_1, Ecto_sp6_S_contig31_9544_1, Ecto_sp6_S_contig66_15509_1, Ecto_sp6_S_contig46_12645_1, Ecto_sp6_S_contig19_5594_1, Ecto_sp6_S_contig104_939_1, Ecto_sp6_S_contig112_1554_1, Ecto_sp6_S_contig45_12499_1, Ecto_sp6_S_contig10_455_1, Ecto_sp6_S_contig36_10563_1, Ecto_sp6_S_contig8_17022_1, Ecto_sp6_S_contig102_838_1, Ecto_sp6_S_contig63_15186_1, Ecto_sp6_S_contig45_12498_1, Ecto_sp6_S_contig24_7489_1, Ecto_sp6_S_contig51_13547_1, Ecto_sp6_S_contig93_18444_1, Ecto_sp6_S_contig93_18443_1, Ecto_sp6_S_contig19_5520_1, Ecto_sp6_S_contig147_3875_1, Ecto_sp6_S_contig33_9922_1, Ecto_sp6_S_contig50_13439_1, Ecto_sp6_S_contig107_1106_1, Ecto_sp6_S_contig43_12243_1, Ecto_sp6_S_contig32_9701_1, Ecto_sp6_S_contig5_13219_1, Ecto_sp6_S_contig128_2562_1, Ecto_sp6_S_contig11_1430_1, Ecto_sp6_S_contig12_2193_1, Ecto_sp6_S_contig38_10932_1, Ecto_sp6_S_contig66_15474_1